One subsystem of 237258.0 (lanl/friendlyNets), a genome-scale metabolic model of Cloacibacterium normanense: 6 reactions and 7 genes.
The model file names no subsystems; reactions are grouped by the subsystem or pathway that their identifiers have in BiGG, VMH, KEGG or MetaCyc, so a group may be only a fragment of its pathway.

1. phosphate:oxaloacetate carboxy-lyase (adding phosphate;phosphoenolpyruvate-forming), EC 4.1.1.31
   Phosphate + Oxaloacetate + H+ ⇌ H2O + CO2 + Phosphoenolpyruvate  (cytosol)
   Genes: EB819_RS04170 [WP_069798302.1] or EB819_RS09255 [WP_069800728.1]

2. (S)-lactaldehyde:NAD+ oxidoreductase, EC 1.2.1.-, 1.2.1.21, 1.2.1.22
   L-Lactaldehyde + H2O + NAD ⇌ L-Lactate + NADH + 2 H+  (cytosol)
   Genes: amaB [WP_069796521.1]

3. Acetyl-CoA:formate C-acetyltransferase, EC 2.3.1.54
   Acetyl-CoA + Formate → CoA + Pyruvate  (cytosol)
   Genes: pflB [WP_069800371.1]

4. ATP:pyruvate,phosphate phosphotransferase, EC 2.7.9.1
   ATP + Phosphate + Pyruvate → PPi + AMP + Phosphoenolpyruvate + 2 H+  (cytosol)
   Genes: ppdK [WP_069797339.1]

5. acetyl-CoA:glyoxylate C-acetyltransferase (thioester-hydrolysing, carboxymethyl-forming), EC 2.3.3.9, 4.1.3.2
   H2O + Acetyl-CoA + Glyoxalate → CoA + H+ + L-Malate  (cytosol)
   Genes: aceB [WP_069798546.1]

6. (S)-Malate:NADP+ oxidoreductase(oxaloacetate-decarboxylating), EC 1.1.1.40
   NADP + L-Malate → NADPH + CO2 + Pyruvate  (cytosol)
   Genes: EB819_RS00510 [WP_069797944.1]

Subsystem: Pyruvate metabolism